One subsystem of KBase model GCF_000183745.1, a genome-scale metabolic model of Oceanithermus profundus DSM 14977: 5 reactions and 2 genes.
The model file names no subsystems; reactions are grouped by the subsystem or pathway that their identifiers have in BiGG, VMH, KEGG or MetaCyc, so a group may be only a fragment of its pathway.

reaction | equation | compartment | EC | gene rule | PMID
ATP:thiamine diphosphotransferase | ATP + Thiamin ⇌ AMP + TPP + H+ | cytosol | 2.7.6.2 | OCEPR_RS02195 | -
1-Deoxy-D-xylulose-5-phosphate pyruvate-lyase (carboxylating) | Pyruvate + H+ + Glyceraldehyde3-phosphate → CO2 + 1-deoxy-D-xylulose5-phosphate | cytosol | 2.2.1.7 | OCEPR_RS09920 | -
ATP:4-amino-2-methyl-5-phosphomethylpyrimidine phosphotransferase | ATP + H+ + 4-Amino-5-phosphomethyl-2-methylpyrimidine → ADP + 4-Amino-2-methyl-5-diphosphomethylpyrimidine | cytosol | 2.7.4.7 | - | -
2-methyl-4-amino-5-hydroxymethylpyrimidine-diphosphate:4-methyl-5-(2-phosphoethyl)-thiazole 2-methyl-4-aminopyridine-5-methenyltransferase | 4-Methyl-5--2-phosphoethyl-thiazole + 4-Amino-2-methyl-5-diphosphomethylpyrimidine → PPi + Thiamine phosphate | cytosol | 2.5.1.3 | - | -
ATP:thiamin-phosphate phosphotransferase | ATP + H+ + Thiamine phosphate → ADP + TPP | cytosol | 2.7.4.16 | - | -

Subsystem: Thiamine metabolism